One subsystem of 160422_test (tlawrence3/Tasmanian-Devil), a genome-scale metabolic model of Saccharomyces cerevisiae S288C: 31 reactions and 48 genes.
The model file names no subsystems; reactions are grouped by the subsystem or pathway that their identifiers have in BiGG, VMH, KEGG or MetaCyc, so a group may be only a fragment of its pathway.

- UDPglucose => 1 3 beta D Glucan + H + UDP in the cytosol. 1 3 beta glucan synthase, encoded by ((ELO2 [YCR034W] and GSC2 [YGR032W]) and GAS2 [YLR343W]) or ((ELO2 [YCR034W] and GSC2 [YGR032W]) and GAS3 [YMR215W]) or ((ELO2 [YCR034W] and FKS3 [YMR306W]) and GAS3 [YMR215W]) or ((ELO2 [YCR034W] and FKS1 [YLR342W]) and GAS4 [YOL132W]) or ((ELO2 [YCR034W] and FKS3 [YMR306W]) and GAS4 [YOL132W]) or ((ELO2 [YCR034W] and GSC2 [YGR032W]) and GAS5 [YOL030W]) or ((ELO2 [YCR034W] and FKS1 [YLR342W]) and GAS5 [YOL030W]) or ((ELO2 [YCR034W] and FKS3 [YMR306W]) and GAS5 [YOL030W]) or ((ELO2 [YCR034W] and FKS1 [YLR342W]) and GAS2 [YLR343W]) or ((ELO2 [YCR034W] and FKS3 [YMR306W]) and GAS2 [YLR343W]) or ((ELO2 [YCR034W] and GSC2 [YGR032W]) and GAS4 [YOL132W]) or ((ELO2 [YCR034W] and FKS1 [YLR342W]) and GAS3 [YMR215W]) or ((ELO2 [YCR034W] and GSC2 [YGR032W]) and GAS1 [YMR307W]) or ((ELO2 [YCR034W] and FKS1 [YLR342W]) and GAS1 [YMR307W]) or ((ELO2 [YCR034W] and FKS3 [YMR306W]) and GAS1 [YMR307W]).
- 2 Acetaldehyde => R Acetoin in the cytosol. Acetaldehyde condensation, encoded by PDC1 [YLR044C] or PDC6 [YGR087C] or PDC5 [YLR134W].
- Adenosine + H2O => Adenine + D_Ribose in the cytosol. Adenosine hydrolase (EC 3.2.2.1, 3.2.2.7, 3.2.2.8), encoded by URH1 [YDR400W].
- ATP + D_Ribose => ADP + H + alpha D Ribose 5 phosphate in the cytosol. Ribokinase (EC 2.7.1.15), encoded by RBK1 [YCR036W].
- alpha D Ribose 1 phosphate <=> alpha D Ribose 5 phosphate in the cytosol. Phosphopentomutase (EC 5.4.2, 5.4.2.2, 5.4.2.7), encoded by PGM1 [YKL127W] or PGM2 [YMR105C].
- Acetaldehyde + H2O + NADP+ => Acetate + 2 H + Nicotinamide adenine dinucleotide phosphate reduced in the cytosol. Aldehyde dehydrogenase (acetaldehyde, NADP) (EC 1.2.1.-, 1.2.1.4, 1.2.1.5), encoded by ALD6 [YPL061W].
- 2 Ferricytochrome_c [mitochondrion] + D_Lactate [cytosol] => 2 Ferrocytochrome_c [mitochondrion] + Pyruvate [cytosol]. D lactate dehydrogenase  cytosolicmitochondrial, encoded by (CYC1 [YJR048W] and DLD1 [YDL174C]) or (CYC7 [YEL039C] and DLD1 [YDL174C]) or (CYC1 [YJR048W] and DLD3 [YEL071W]) or (CYC7 [YEL039C] and DLD3 [YEL071W]).
- H2O + Pectin => D_Galacturonate in the extracellular space. Endopolygalacturonase  extracellular, encoded by PGU1 [YJR153W].
- D Glucosamine 6 phosphate + H2O => D Fructose 6 phosphate + Ammonium in the cytosol. Glucosamine-6-phosphate deaminase (EC 3.5.99.6), no gene assigned.
- D Mannose 6 phosphate <=> D Fructose 6 phosphate in the cytosol. Mannose-6-phosphate isomerase (EC 5.3.1.8), encoded by PMI40 [YER003C].
- H2O + Melibiose => D_Galactose + D_Glucose in the cytosol. A-galactosidase (melibiose) (EC 3.2.1.22), encoded by YBR184W.
- Glycogen + H2O => D_Glucose in the vacuole. Glucan 1 4 alpha glucosidase  vacuole, encoded by SGA1 [YIL099W].
- UDPglucose => Glycogen + H + UDP in the cytosol. Glycogen synthase  UDPGlc, encoded by (GLG1 [YKR058W] and GSY2 [YLR258W]) or (GLG1 [YKR058W] and GSY1 [YFR015C]) or (GLG2 [YJL137C] and GSY1 [YFR015C]) or (GLG2 [YJL137C] and GSY2 [YLR258W]).
- Glycogen + H2O => D_Glucose in the cytosol. Glucan 1 4 alpha glucosidase, encoded by GDB1 [YPR184W].
- H2O + UDPglucose => 1 4 alpha D Glucosyl n + H + UDP in the cytosol. Glycogen  starch  synthase, encoded by (GLG1 [YKR058W] and GSY1 [YFR015C]) or (GLG2 [YJL137C] and GSY1 [YFR015C]) or (GLG1 [YKR058W] and GSY2 [YLR258W]) or (GLG2 [YJL137C] and GSY2 [YLR258W]).
- 1 4 alpha D Glucosyl n => Glycogen + H2O in the cytosol. 1 4 alpha glucan branching enzyme, encoded by GLC3 [YEL011W].
- ATP + D_Mannose => ADP + H + D Mannose 6 phosphate in the cytosol. Hexokinase (D-mannose:ATP) (EC 2.7.1.1, 2.7.1.7), encoded by HXK1 [YFR053C] or HXK2 [YGL253W].
- D Mannose 1 phosphate <=> D Mannose 6 phosphate in the cytosol. Phosphomannomutase (EC 5.4.2.8), encoded by SEC53 [YFL045C].
- ATP + D_Fructose => ADP + D Fructose 6 phosphate + H in the cytosol. Hexokinase (D-fructose:ATP) (EC 2.7.1.1, 2.7.1.4), encoded by HXK1 [YFR053C] or HXK2 [YGL253W].
- H2O + L_Lactaldehyde + NAD+ => 2 H + L_Lactate + Nicotinamide adenine dinucleotide reduced in the cytosol. Lactaldehyde dehydrogenase (EC 1.2.1.22), no gene assigned.
- NAD+ + L_Sorbitol => H + Nicotinamide adenine dinucleotide reduced + L_Sorbose in the cytosol. L sorbitol dehydrogenase  L sorbose producing (EC 1.1.1.14), encoded by SOR1 [YJR159W].
- H2O + Trehalose => 2 D_Glucose in the vacuole. Alpha alpha trehalase  vacuolar (EC 3.2.1.28), encoded by ATH1 [YPR026W].
- UDPglucose <=> UDPgalactose in the cytosol. UDPglucose 4-epimerase (EC 5.1.3.2), encoded by GAL10 [YBR019C].
- alpha D Galactose 1 phosphate + UDPglucose <=> D Glucose 1 phosphate + UDPgalactose in the cytosol. UDPglucose--hexose-1-phosphate uridylyltransferase (EC 2.7.7.12), encoded by GAL7 [YBR018C].
- D Glucose 1 phosphate <=> D Glucose 6 phosphate in the cytosol. Phosphoglucomutase (EC 5.4.2.2, 5.4.2.5, 5.4.2.8), encoded by PGM1 [YKL127W] or PGM2 [YMR105C].
- D Glucose 6 phosphate + UDPglucose => H + alpha alpha Trehalose 6 phosphate + UDP in the cytosol. Alpha,alpha-trehalose-phosphate synthase (UDP-forming) (EC 2.4.1.15), encoded by (TPS1 [YBR126C] and TPS2 [YDR074W] and TSL1 [YML100W]) or (TPS1 [YBR126C] and TPS2 [YDR074W] and TPS3 [YMR261C]).
- H2O + alpha alpha Trehalose 6 phosphate => Phosphate + Trehalose in the cytosol. Trehalose-phosphatase (EC 3.1.3.12), encoded by (TPS1 [YBR126C] and TPS2 [YDR074W] and TSL1 [YML100W]) or (TPS1 [YBR126C] and TPS2 [YDR074W] and TPS3 [YMR261C]).
- H2O + Trehalose => 2 D_Glucose in the cytosol. Alpha,alpha-trehalase (EC 3.2.1.28), encoded by NTH1 [YDR001C] or NTH2 [YBR001C].
- ATP + D_Xylulose => ADP + H + D Xylulose 5 phosphate in the cytosol. Xylulokinase (EC 2.7.1.17), encoded by XKS1 [YGR194C].
- Glycerol 3 phosphate + H2O => Glycerol + Phosphate in the cytosol. Glycerol-3-phosphatase (EC 3.1.3.2, 3.1.3.21), encoded by GPP2 [YER062C] or GPP1 [YIL053W].
- ATP + Glycerol => ADP + Glycerol 3 phosphate + H in the cytosol. Glycerol kinase (EC 2.7.1.30), encoded by GUT1 [YHL032C].

Genes: ELO2, GSC2, GAS2, GAS3, FKS3, FKS1, GAS4, GAS5, GAS1, PDC1, PDC6, PDC5, URH1, ALD6, CYC1, DLD1, CYC7, DLD3, PGU1, GPP2, GPP1, YBR184W, GLC3, GDB1, SGA1, GLG1, GSY2, GSY1, GLG2, GUT1, HXK1, HXK2, PMI40, PGM1, PGM2, SEC53, RBK1, SOR1, TPS1, TPS2, TSL1, TPS3, NTH1, NTH2, ATH1, GAL10, GAL7, XKS1

Subsystem: Alternate Carbon Metabolism